Nitrogen metabolism - Synechococcus sp. JA-3-3Ab
KEGG pathway cya00910
Organism: Synechococcus sp. JA-3-3Ab (Prokaryotes > Bacteria > Cyanobacteriota > Synechococcus)
The steps and any description are KEGG's general ones. This genome's genes are matched to them by orthology.
Class: Metabolism > Energy metabolism

The biological process of the nitrogen cycle is a complex interplay among different microorganisms catalyzing different reactions, where nitrogen is found in various oxidation states ranging from +5 in nitrate to -3 in ammonia. The core nitrogen cycle involves four reduction pathways and two oxidation pathways. Nitrogen fixation is the process of reducing atmospheric molecular nitrogen to ammonia, a biologically useful reduced form incorporated into amino acids and other vital compounds. The ability of fixing atmospheric nitrogen by the nitrogenase enzyme complex is present in restricted prokaryotes (diazotrophs). The other reduction pathways are assimilatory nitrate reduction and dissimilatory nitrate reduction both for conversion to ammonia, and denitrification. Denitrification is a respiration in which nitrate or nitrite is reduced as a terminal electron acceptor under low oxygen or anoxic conditions, producing gaseous nitrogen compounds (N2, NO and N2O) to the atmosphere. The two oxidation pathways are nitrification and anaerobic ammonium oxidation (anammox). Nitrification is the oxidation of ammonia (NH3) with oxygen into nitrite followed by the oxidation of nitrite into nitrate. The first step is performed by ammonia-oxidizing microorganisms (e.g., Nitrosomonas and Nitrosococcus) and the second step by nitrite-oxidizing microorganisms (e.g., Nitrobacter). Anammox is a biochemical process of oxidizing ammonium (NH4+) into dinitrogen gas (N2) using nitrite as an electron acceptor. It occurs in the anammoxosome, a membrane bound compartment inside the cytoplasm, of anammox bacteria (e.g., Planctomycetes).

Assimilatory nitrate reduction, nitrate => ammonia (module M00531, complete in this genome):
1) Nitrate => Nitrite. Nitrite + H2O + 2 Oxidized ferredoxin <=> Nitrate + 2 Reduced ferredoxin (R00791, EC 1.7.7.2). Catalysed by ferredoxin-nitrate reductase: narB (CYA_0619).
2) Nitrite => Ammonia. Ammonia + 2 H2O + 6 Oxidized ferredoxin <=> Nitrite + 6 Reduced ferredoxin + 6 H+ (R00790, EC 1.7.7.1). Catalysed by ferredoxin-nitrite reductase: nirA (CYA_0612).

Further reactions:
  Nitrogen => Ammonia. 16 ATP + Nitrogen + 8 Reduced ferredoxin + 8 H+ + 16 H2O <=> 16 Orthophosphate + 16 ADP + 8 Oxidized ferredoxin + 2 Ammonia + Hydrogen (R05185, EC 1.18.6.1). Catalysed by nitrogenase molybdenum-iron protein alpha chain: nifD (CYA_1823); nitrogenase iron protein NifH: nifH (CYA_1824); nitrogenase molybdenum-iron protein beta chain: nifK (CYA_1821).
  Ammonia => L-Glutamine. ATP + L-Glutamate + Ammonia <=> ADP + Orthophosphate + L-Glutamine (R00253, EC 6.3.1.2). Catalysed by glutamine synthetase: glnA (CYA_1363).
  L-Glutamine => L-Glutamate. 2 L-Glutamate + 2 Oxidized ferredoxin <=> L-Glutamine + 2-Oxoglutarate + 2 Reduced ferredoxin + 2 H+ (R00021, EC 1.4.7.1). Catalysed by glutamate synthase (ferredoxin): gltS (CYA_2704).
  Formamide => Ammonia + Formate. Formamide + H2O <=> Formate + Ammonia (R00524, EC 3.5.1.49). Catalysed by formamidase: CYA_2435.

Other genes on the map:
  nrtA (CYA_0613): nitrate ABC transporter, nitrate-binding protein NrtA [K15576]
  ntrB-1 (CYA_0614): nitrate ABC transporter, permease protein NrtB [K15577]
  ntrC-1 (CYA_0615): nitrate ABC transporter, ATP-binding protein NtrC [K15578; EC 7.3.2.4]
  ntrD-1 (CYA_0616): nitrate ABC transporter, ATP-binding protein NtrD [K15579]

Modules complete in this genome:
  Assimilatory nitrate reduction, nitrate => ammonia (M00531)
  Nitrogen fixation, nitrogen => ammonia (M00175)
